A KEGG organism pathway
Organism: Bacillus sp. A260 (Prokaryotes > Bacteria > Bacilli > Bacillus)
Genes are placed on KEGG's reference pathway by orthology. The organism may not use every step.
Only part of this genome's gene assignments is listed here.

## Genes
  GD442_10590: Hsp20 family protein [K13993]

This pathway is Protein processing in endoplasmic reticulum - Bacillus sp. A260.
KEGG pathway baaz04141
Class: Genetic Information Processing > Folding, sorting and degradation
